GCF_001424045 (apachecolab/GEM-Generation-Pipeline): Lipid Metabolism
Organism: an organism or community that the file does not name
6 reactions and 3 genes.
The model file names no subsystems; reactions are grouped by the subsystem or pathway that their identifiers have in BiGG, VMH, KEGG or MetaCyc, so a group may be only a fragment of its pathway.

1. Alkaline phosphatase (ALKP_1)
   Dihydroxyacetone phosphate + H2O => Dihydroxyacetone + Phosphate  (cytosol)
   Genes: WP_062596925.1

2. Glycerophosphodiester phosphodiesterase (Glycerophosphocholine) (GPDDA1_1)
   Sn-Glycero-3-phosphocholine + H2O => Choline + Glycerol 3-phosphate + H+  (extracellular space)
   Genes: WP_062595174.1

3. Glycerophosphodiester phosphodiesterase (Glycerophosphoethanolamine) (GPDDA2_1)
   Glycerophosphoglycerol + H2O => Glycerol 3-phosphate + Glycerol + H+  (extracellular space)
   Genes: WP_062595174.1

4. Glycerophosphodiester phosphodiesterase (Glycerophosphoserine) (GPDDA3_1)
   Glycerophosphoserine + H2O => Glycerol 3-phosphate + H+ + L-Serine  (extracellular space)
   Genes: WP_062595174.1

5. Glycerophosphodiester phosphodiesterase (Glycerophosphoglycerol) (GPDDA4_1)
   Glycerophosphoglycerol [extracellular space] + H2O [cytosol] => Glycerol 3-phosphate [cytosol] + Glycerol [cytosol] + H+ [cytosol]
   Genes: WP_062595174.1

6. Glycerol kinase (reversible) (GLYK1)
   ATP + Glycerol => ADP + Glycerol 3-phosphate + H+  (cytosol)
   Genes: WP_062596991.1